Path2Models BMID000000140692: genome-scale metabolic model of Ignicoccus hospitalis (strain KIN4/I / DSM 18386 / JCM 14125)
Generated automatically from KEGG and MetaCyc with the SuBliMinaL Toolbox for the Path2Models project (PMID 24180668). The file also holds 885 placeholder transport steps without genes, one for each metabolite, which are not listed.

The model has 751 reactions, 1710 metabolites and 607 genes. Metabolites by compartment: intracellular 839, extracellular 838, biomass 33.
The model assigns no subsystems; reactions are grouped by the KEGG pathway of their KEGG reaction, so a group may be only a fragment of its pathway. Arrows are two-way because the pipeline did not curate directions.

Subsystems (reactions, genes):
- Reactions with no subsystem: 221, 166
- Purine metabolism: 48, 82
- Pyrimidine metabolism: 42, 56
- Glycolysis / Gluconeogenesis: 36, 41
- Arginine and proline metabolism: 31, 34
- Phenylalanine, tyrosine and tryptophan biosynthesis: 29, 36
- Carbon fixation pathways in prokaryotes: 27, 40
- Cysteine and methionine metabolism: 27, 28
- Pyruvate metabolism: 26, 36
- Aminoacyl-tRNA biosynthesis: 25, 50
- Pentose phosphate pathway: 23, 21
- Citrate cycle (TCA cycle): 23, 28
- Methane metabolism: 20, 28
- Alanine, aspartate and glutamate metabolism: 20, 31
- Valine, leucine and isoleucine biosynthesis: 20, 21
- Carbon fixation in photosynthetic organisms: 18, 19
- One carbon pool by folate: 17, 12
- Butanoate metabolism: 16, 20
- Amino sugar and nucleotide sugar metabolism: 14, 13
- Glycine, serine and threonine metabolism: 13, 22
- Nitrogen metabolism: 13, 11
- Lysine biosynthesis: 13, 18
- Nicotinate and nicotinamide metabolism: 13, 13
- Glyoxylate and dicarboxylate metabolism: 12, 11
- Terpenoid backbone biosynthesis: 12, 12
- Pantothenate and CoA biosynthesis: 12, 13
- Riboflavin metabolism: 11, 12
- Folate biosynthesis: 11, 8
- Histidine metabolism: 10, 18
- Porphyrin and chlorophyll metabolism: 10, 14
- Fructose and mannose metabolism: 9, 6
- Fatty acid biosynthesis: 9, 2
- Sulfur metabolism: 9, 11
- Propanoate metabolism: 8, 12
- Valine, leucine and isoleucine degradation: 7, 11
- Glutathione metabolism: 7, 5
- C5-Branched dibasic acid metabolism: 7, 11
- Selenocompound metabolism: 7, 9
- Glycerophospholipid metabolism: 7, 5
- Fatty acid degradation: 6, 7
- Ubiquinone and other terpenoid-quinone biosynthesis: 6, 10
- Phenylalanine metabolism: 6, 7
- Thiamine metabolism: 6, 6
- Inositol phosphate metabolism: 5, 5
- Starch and sucrose metabolism: 5, 5
- Lysine degradation: 5, 7
- Tyrosine metabolism: 5, 5
- Streptomycin biosynthesis: 5, 7
- Galactose metabolism: 4, 3
- Tryptophan metabolism: 4, 4
- Benzoate degradation: 3, 3
- Cyanoamino acid metabolism: 3, 4
- D-Glutamine and D-glutamate metabolism: 3, 8
- N-Glycan biosynthesis: 3, 3
- alpha-Linolenic acid metabolism: 3, 1
- Glucosinolate biosynthesis: 3, 0
- Biosynthesis of unsaturated fatty acids: 2, 1
- Synthesis and degradation of ketone bodies: 2, 2
- beta-Alanine metabolism: 2, 3
- Novobiocin biosynthesis: 2, 3
- Isoquinoline alkaloid biosynthesis: 2, 2
- Tropane, piperidine and pyridine alkaloid biosynthesis: 2, 3
- Butirosin and neomycin biosynthesis: 2, 2
- Aminobenzoate degradation: 2, 3
- Vitamin B6 metabolism: 2, 3
- Biotin metabolism: 2, 1
- Sesquiterpenoid and triterpenoid biosynthesis: 2, 1
- Pentose and glucuronate interconversions: 2, 2
- Ascorbate and aldarate metabolism: 2, 2
- Fatty acid elongation: 1, 1
- Benzoxazinoid biosynthesis: 1, 3
- Polyketide sugar unit biosynthesis: 1, 2
- Nitrotoluene degradation: 1, 6
- Various types of N-glycan biosynthesis: 1, 1
- Taurine and hypotaurine metabolism: 1, 1
- Biosynthesis of ansamycins: 1, 2
- Caprolactam degradation: 1, 1
- Glycerolipid metabolism: 1, 0
- Chlorocyclohexane and chlorobenzene degradation: 1, 1
- Chloroalkane and chloroalkene degradation: 1, 1

Biomass reaction BIOMASS_REACTION: glycine + L-tyrosine zwitterion + L-aspartate(1-) + L-lysinium(1+) + L-threonine zwitterion + L-isoleucine zwitterion + L-leucine zwitterion + L-valine zwitterion + L-argininium(1+) + L-asparagine zwitterion + glutamate(1-) + L-glutamine zwitterion + L-proline + L-histidine zwitterion + L-alanine zwitterion + L-serine + L-cysteine zwitterion + L-methionine zwitterion + L-phenylalanine + L-tryptophan zwitterion + AMP + GMP(3-) + CMP + UMP(2-) + dAMP + dGMP(2-) + dCMP(2-) + dTMP + glycogen + ATP => ADP + phosphate + biomass